# Metabolic pathways - Magnetospira sp. QH-2 (part 7 of 7)
KEGG pathway magq01100
Organism: Magnetospira sp. QH-2 (Prokaryotes > Bacteria > Alphaproteobacteria > Magnetospira)
Projected from a reference pathway through KEGG orthologs, so not all of it need apply to this organism.

Further reactions:
  Formaldehyde <=> S-(Hydroxymethyl)glutathione. Glutathione + Formaldehyde <=> S-(Hydroxymethyl)glutathione (R06982, EC 4.4.1.22). Catalysed by S-(hydroxymethyl)glutathione synthase: gfa (MGMAQ_0499).
  S-(Hydroxymethyl)glutathione <=> S-Formylglutathione. S-(Hydroxymethyl)glutathione + NAD+ <=> S-Formylglutathione + NADH + H+ (R06983, EC 1.1.1.284). Catalysed by S-(hydroxymethyl)glutathione dehydrogenase / alcohol dehydrogenase: frmA.
  S-Formylglutathione <=> Formate. S-Formylglutathione + H2O <=> Formate + Glutathione (R00527, EC 3.1.2.12). Catalysed by S-formylglutathione hydrolase: frmC (MGMAQ_0502).
  Molybdoenzyme molybdenum cofactor <=> Guanylyl molybdenum cofactor. Molybdoenzyme molybdenum cofactor + GTP <=> Guanylyl molybdenum cofactor + Diphosphate (R11581, EC 2.7.7.77). Catalysed by molybdenum cofactor guanylyltransferase: MGMAQ_2198.
  Molybdoenzyme molybdenum cofactor <=> Cytidylyl molybdenum cofactor. Molybdoenzyme molybdenum cofactor + CTP <=> Cytidylyl molybdenum cofactor + Diphosphate (R11582, EC 2.7.7.76). Catalysed by molybdenum cofactor cytidylyltransferase: MGMAQ_3285.
  Sarcosine <=> Betaine. 2 S-Adenosyl-L-methionine + Sarcosine <=> 2 S-Adenosyl-L-homocysteine + Betaine (R10061, EC 2.1.1.157). Catalysed by sarcosine/dimethylglycine N-methyltransferase: MGMAQ_3233.
  5-Oxoproline <=> L-Glutamate. ATP + 5-Oxoproline + 2 H2O <=> ADP + Orthophosphate + L-Glutamate (R00251, EC 3.5.2.9). Catalysed by 5-oxoprolinase (ATP-hydrolysing): MGMAQ_1707.
  Propanoate <=> Propanoyl-CoA. ATP + Propanoate + CoA <=> AMP + Diphosphate + Propanoyl-CoA (R00925, EC 6.2.1.1, 6.2.1.17). Catalysed by acetyl-CoA synthetase: acsA; propionyl-CoA synthetase: MGMAQ_2460.
  D-Tagatose 6-phosphate <=> D-Tagatose 1,6-bisphosphate. D-Tagatose 6-phosphate + ATP <=> D-Tagatose 1,6-bisphosphate + ADP (R03236, EC 2.7.1.11). Catalysed by ATP-dependent phosphofructokinase / diphosphate-dependent phosphofructokinase: pfkA.
  myo-Inositol 4-phosphate <=> myo-Inositol. myo-Inositol 4-phosphate + H2O <=> myo-Inositol + Orthophosphate (R01186, EC 3.1.3.25). Catalysed by myo-inositol-1(or 4)-monophosphatase: MGMAQ_1373.
  5-Hydroxy-N-formylkynurenine <=> 5-Hydroxykynurenine. 5-Hydroxy-N-formylkynurenine + H2O <=> 5-Hydroxykynurenine + Formate (R04911, EC 3.5.1.9). Catalysed by arylformamidase: MGMAQ_0193; arylformamidase: MGMAQ_0946.
  3,4-Dihydroxymandelaldehyde <=> 3,4-Dihydroxyphenylethyleneglycol. 3,4-Dihydroxyphenylethyleneglycol + NAD+ <=> 3,4-Dihydroxymandelaldehyde + NADH + H+ (R04880, EC 1.1.1.1). Catalysed by S-(hydroxymethyl)glutathione dehydrogenase / alcohol dehydrogenase: frmA.
  3'-Phosphoadenylyl sulfate <=> Adenylyl sulfate. 3'-Phosphoadenylyl sulfate + H2O <=> Adenylyl sulfate + Orthophosphate (R00508, EC 3.1.3.7). Catalysed by 3'(2'), 5'-bisphosphate nucleotidase: cysQ (MGMAQ_2104).
  Parapyruvate <=> Pyruvate. Parapyruvate <=> 2 Pyruvate (R00008, EC 4.1.3.17). Catalysed by 4-hydroxy-4-methyl-2-oxoglutarate aldolase: ligK (MGMAQ_2665).
  Galactitol <=> D-Tagatose. Galactitol + NAD+ <=> D-Tagatose + NADH + H+ (R02928, EC 1.1.1.16). Catalysed by galactitol 2-dehydrogenase / sorbitol dehydrogenase: polS (MGMAQ_0165).
  sn-Glycerol 3-phosphate <=> Glycerone phosphate. sn-Glycerol 3-phosphate + NAD+ <=> Glycerone phosphate + NADH + H+ (R00842, EC 1.1.1.94). Catalysed by glycerol-3-phosphate dehydrogenase (NAD(P)+): gpsA (MGMAQ_3557).
  sn-Glycerol 3-phosphate <=> Glycerone phosphate. sn-Glycerol 3-phosphate + NADP+ <=> Glycerone phosphate + NADPH + H+ (R00844, EC 1.1.1.94). Catalysed by glycerol-3-phosphate dehydrogenase (NAD(P)+): gpsA.
  sn-Glycerol 3-phosphate <=> Glycerol. ATP + Glycerol <=> ADP + sn-Glycerol 3-phosphate (R00847, EC 2.7.1.30). Catalysed by glycerol kinase: glpK (MGMAQ_2684).
  sn-Glycerol 3-phosphate <=> 1-Acyl-sn-glycerol 3-phosphate. Acyl phosphate + sn-Glycerol 3-phosphate <=> 1-Acyl-sn-glycerol 3-phosphate + Orthophosphate (R12241, EC 2.3.1.275). Catalysed by acyl phosphate:glycerol-3-phosphate acyltransferase: plsY (MGMAQ_0618).
  1,2-Diacyl-sn-glycerol <=> Phosphatidate. ATP + 1,2-Diacyl-sn-glycerol <=> ADP + Phosphatidate (R02240, EC 2.7.1.107). Catalysed by diacylglycerol kinase (ATP): MGMAQ_2816.
  CDP-diacylglycerol <=> Phosphatidylglycerophosphate. CDP-diacylglycerol + sn-Glycerol 3-phosphate <=> CMP + Phosphatidylglycerophosphate (R01801, EC 2.7.8.5). Catalysed by CDP-diacylglycerol---glycerol-3-phosphate 3-phosphatidyltransferase: pgsA (MGMAQ_3024).
  Phosphatidylglycerophosphate <=> Phosphatidylglycerol. Phosphatidylglycerophosphate + H2O <=> Phosphatidylglycerol + Orthophosphate (R02029, EC 3.1.3.27). Catalysed by phosphatidylglycerophosphatase A: pgpA (MGMAQ_1557).
  CDP-diacylglycerol + Phosphatidylglycerol <=> Cardiolipin. Phosphatidylglycerol + CDP-diacylglycerol <=> Cardiolipin + CMP (R02030, EC 2.7.8.41). Catalysed by cardiolipin synthase (CMP-forming): pgsA, MGMAQ_0895.
  D-Glucose 6-phosphate <=> D-Glucose. ATP + D-Glucose <=> ADP + D-Glucose 6-phosphate (R00299, EC 2.7.1.2). Catalysed by glucokinase: glk.
  D-Glucose 6-phosphate <=> D-Fructose 6-phosphate (R00771, EC 5.3.1.9). Catalysed by glucose-6-phosphate isomerase: pgi.
  D-Ornithine <=> 5-Amino-2-oxopentanoic acid. D-Ornithine + 2-Oxo acid <=> 5-Amino-2-oxopentanoic acid + D-Amino acid (R02459, EC 2.6.1.21). Catalysed by D-alanine transaminase: dat.
  Glutathione <=> Cys-Gly. Glutathione + H2O <=> Cys-Gly + L-Glutamate (R00494, EC 3.4.19.13). Catalysed by gamma-glutamyltranspeptidase / glutathione hydrolase: ggt (MGMAQ_0424), MGMAQ_3336.
  Cys-Gly <=> Glycine + L-Cysteine. Cys-Gly + H2O <=> L-Cysteine + Glycine (R00899, EC 3.4.11.1). Catalysed by leucyl aminopeptidase: MGMAQ_0881, pepA (MGMAQ_3312).
  Glutathione <=> (5-L-Glutamyl)-L-amino acid. Glutathione + L-Amino acid <=> Cys-Gly + (5-L-Glutamyl)-L-amino acid (R01262, EC 2.3.2.2). Catalysed by gamma-glutamyltranspeptidase / glutathione hydrolase: ggt, MGMAQ_3336.
  Glutathione <=> R-S-Glutathione. RX + Glutathione <=> Halide + R-S-Glutathione (R03522, EC 2.5.1.18). Catalysed by glutathione S-transferase: MGMAQ_0061.
  R-S-Glutathione <=> R-S-Cysteinylglycine. R-S-Glutathione + H2O <=> R-S-Cysteinylglycine + L-Glutamate (R03916, EC 2.3.2.2). Catalysed by gamma-glutamyltranspeptidase / glutathione hydrolase: ggt, MGMAQ_3336.
  R-S-Cysteinylglycine <=> S-Substituted L-cysteine. R-S-Cysteinylglycine + H2O <=> S-Substituted L-cysteine + Glycine (R04951, EC 3.4.11.1). Catalysed by leucyl aminopeptidase: MGMAQ_0881, pepA.
  Glutathione disulfide <=> Glutathione. 2 Glutathione + NADP+ <=> Glutathione disulfide + NADPH + H+ (R00115, EC 1.8.1.7). Catalysed by glutathione reductase (NADPH): MGMAQ_1229.
  Glutathione <=> 5-Oxoproline + Cys-Gly. Glutathione <=> Cys-Gly + 5-Oxoproline (R11861, EC 4.3.2.7). Catalysed by glutathione-specific gamma-glutamylcyclotransferase: MGMAQ_2982.
  Glutathione disulfide <=> Glutathione. Hydrogen peroxide + 2 Glutathione <=> Glutathione disulfide + 2 H2O (R00274, EC 1.11.1.9). Catalysed by glutathione peroxidase: MGMAQ_1655.
  Glutathione disulfide <=> Glutathione. 2 Glutathione + ROOH <=> Glutathione disulfide + H2O + ROH (R12578, EC 1.11.1.27). Catalysed by glutaredoxin/glutathione-dependent peroxiredoxin: MGMAQ_2812.
  L-Fuculose 1-phosphate <=> Glycerone phosphate. L-Fuculose 1-phosphate <=> Glycerone phosphate + (S)-Lactaldehyde (R02262, EC 4.1.2.17). Catalysed by L-fuculose-phosphate aldolase: fucA.
  Peptide <=> L-Proline. Peptide + H2O <=> L-Proline + Peptide (R00135, EC 3.4.11.5). Catalysed by proline iminopeptidase: pip (MGMAQ_3071).
  Trithionate <=> HSO3-. Trithionate + HO- + NAD+ + 2 H2O <=> 3 HSO3- + NADH + H+ (R00295, EC 1.8.1.22). Catalysed by dissimilatory sulfite reductase alpha subunit: dsrA; dissimilatory sulfite reductase beta subunit: dsrB; dissimilatory sulfite reductase flavoprotein subunit: dsrL.
  4-Carboxy-4-hydroxy-2-oxoadipate <=> Oxaloacetate. 4-Carboxy-4-hydroxy-2-oxoadipate <=> Oxaloacetate + Pyruvate (R00350, EC 4.1.3.17). Catalysed by 4-hydroxy-4-methyl-2-oxoglutarate aldolase: ligK.
  Formamide <=> Ammonia. Formamide + H2O <=> Formate + Ammonia (R00524, EC 3.5.1.49). Catalysed by formamidase: amiF (MGMAQ_2601).
  L-Asparagine <=> L-Aspartate. ATP + L-Aspartate + L-Glutamine + H2O <=> AMP + Diphosphate + L-Asparagine + L-Glutamate (R00578, EC 6.3.5.4). Catalysed by asparagine synthase (glutamine-hydrolysing): asnB (MGMAQ_0037), MGMAQ_1030, MGMAQ_1138, MGMAQ_2000, MGMAQ_3646, MGMAQ_3661.
  ITP <=> IMP. ITP + H2O <=> IMP + Diphosphate (R00720, EC 3.6.1.66). Catalysed by XTP/dITP diphosphohydrolase: MGMAQ_3850; nucleoside triphosphate diphosphatase: MGMAQ_1895.
  ITP <=> IDP. ATP + IDP <=> ADP + ITP (R00722, EC 2.7.4.6). Catalysed by nucleoside-diphosphate kinase: ndk.
  Ethanol <=> Acetaldehyde. Ethanol + NAD+ <=> Acetaldehyde + NADH + H+ (R00754, EC 1.1.1.1). Catalysed by S-(hydroxymethyl)glutathione dehydrogenase / alcohol dehydrogenase: frmA.
  Mannitol <=> D-Fructose. Mannitol + NAD+ <=> D-Fructose + NADH + H+ (R00868, EC 1.1.1.67). Catalysed by mannitol 2-dehydrogenase: mtlK (MGMAQ_0164).
  D-Sorbitol <=> D-Fructose. D-Sorbitol + NAD+ <=> D-Fructose + NADH + H+ (R00875, EC 1.1.1.14, 1.1.1.-). Catalysed by L-iditol 2-dehydrogenase: MGMAQ_3287; galactitol 2-dehydrogenase / sorbitol dehydrogenase: polS.
  Dolichyl phosphate D-mannose <=> GDP-mannose + Dolichyl phosphate. GDP-mannose + Dolichyl phosphate <=> GDP + Dolichyl phosphate D-mannose (R01009, EC 2.4.1.83). Catalysed by dolichol-phosphate mannosyltransferase: MGMAQ_3335.
  D-Ribose <=> D-Ribose 5-phosphate. ATP + D-Ribose <=> ADP + D-Ribose 5-phosphate (R01051, EC 2.7.1.15). Catalysed by ribokinase: MGMAQ_0886.
  ADP-ribose <=> D-Ribose 5-phosphate. ADP-ribose + H2O <=> AMP + D-Ribose 5-phosphate (R01054, EC 3.6.1.13, 3.6.1.-). Catalysed by ADP-ribose diphosphatase: nudF (MGMAQ_1592).
  Butanal <=> Butanoyl-CoA. Butanal + CoA + NAD+ <=> Butanoyl-CoA + NADH + H+ (R01172, EC 1.2.1.10). Catalysed by acetaldehyde dehydrogenase: MGMAQ_0650.
  O-Acetyl-L-homoserine <=> L-Homocysteine. O-Acetyl-L-homoserine + Hydrogen sulfide <=> L-Homocysteine + Acetate (R01287, EC 2.5.1.49). Catalysed by O-acetylhomoserine (thiol)-lyase: MGMAQ_1946.
  Acyl-[acyl-carrier protein] <=> trans-2,3-Dehydroacyl-[acyl-carrier protein]. Acyl-[acyl-carrier protein] + NADP+ <=> trans-2,3-Dehydroacyl-[acyl-carrier protein] + NADPH + H+ (R01404, EC 1.3.1.10). Catalysed by enoyl-[acyl-carrier protein] reductase I: fabI.
  D-Xylose <=> D-Xylulose (R01432, EC 5.3.1.5). Catalysed by xylose isomerase: xylA.
  Cob(I)alamin <=> Cobamide coenzyme. ATP + Cob(I)alamin <=> Triphosphate + Cobamide coenzyme (R01492, EC 2.5.1.17). Catalysed by cob(I)alamin adenosyltransferase: MGMAQ_3098; cob(I)alamin adenosyltransferase: cobO.
  Deoxycytidine <=> dCMP. dCMP + H2O <=> Deoxycytidine + Orthophosphate (R01664, EC 3.1.3.5). Catalysed by 5'/3'-nucleotidase: surE.
  Pyridoxal <=> Pyridoxamine. Pyridoxamine + H2O + Oxygen <=> Pyridoxal + Ammonia + Hydrogen peroxide (R01710, EC 1.4.3.5). Catalysed by pyridoxamine 5'-phosphate oxidase: pdxH.
  Pyridoxal <=> Pyridoxine. Pyridoxine + Oxygen <=> Pyridoxal + Hydrogen peroxide (R01711, EC 1.4.3.5). Catalysed by pyridoxamine 5'-phosphate oxidase: pdxH.
  (R)-S-Lactoylglutathione <=> (R)-Lactate. (R)-S-Lactoylglutathione + H2O <=> Glutathione + (R)-Lactate (R01736, EC 3.1.2.6). Catalysed by hydroxyacylglutathione hydrolase: MGMAQ_1230, MGMAQ_2906.
  O-Acetyl-L-homoserine <=> L-Homoserine. Acetyl-CoA + L-Homoserine <=> CoA + O-Acetyl-L-homoserine (R01776, EC 2.3.1.31). Catalysed by homoserine O-acetyltransferase/O-succinyltransferase: metX.
  O-Acetyl-L-homoserine <=> L-Homocysteine. O-Acetyl-L-homoserine + Thiosulfate + Thioredoxin + H+ <=> L-Homocysteine + Sulfite + Thioredoxin disulfide + Acetate (R02026). Catalysed by O-acetylhomoserine (thiol)-lyase: MGMAQ_1946.
  Nicotinamide-beta-riboside <=> Nicotinamide D-ribonucleotide. Nicotinamide D-ribonucleotide + H2O <=> Nicotinamide-beta-riboside + Orthophosphate (R02323, EC 3.1.3.5). Catalysed by 5'/3'-nucleotidase: surE.
  Nicotinamide D-ribonucleotide <=> NAD+. NAD+ + H2O <=> AMP + Nicotinamide D-ribonucleotide (R00103, EC 3.6.1.22, 3.6.1.9). Catalysed by NAD+ diphosphatase: MGMAQ_3592; nucleoside triphosphate diphosphatase: MGMAQ_1895.
  Nicotinamide D-ribonucleotide <=> NAD+. ATP + Nicotinamide D-ribonucleotide <=> Diphosphate + NAD+ (R00137, EC 2.7.7.18). Catalysed by nicotinate-nucleotide adenylyltransferase: MGMAQ_3323.
  Nicotinamide D-ribonucleotide <=> Nicotinate D-ribonucleotide. Nicotinamide D-ribonucleotide + H2O <=> Nicotinate D-ribonucleotide + Ammonia (R02322, EC 3.5.1.42). Catalysed by nicotinamide-nucleotide amidase: MGMAQ_1556.
  Deoxyuridine <=> dUMP. dUMP + H2O <=> Deoxyuridine + Orthophosphate (R02102, EC 3.1.3.5). Catalysed by 5'/3'-nucleotidase: surE.
  (R)-S-Lactoylglutathione <=> Methylglyoxal. (R)-S-Lactoylglutathione <=> Glutathione + Methylglyoxal (R02530, EC 4.4.1.5). Catalysed by lactoylglutathione lyase: gloA (MGMAQ_2081).
  beta-D-Fructose 6-phosphate <=> alpha-D-Glucose 6-phosphate. alpha-D-Glucose 6-phosphate <=> beta-D-Fructose 6-phosphate (R02740, EC 5.3.1.9). Catalysed by glucose-6-phosphate isomerase: pgi.
  2-Deoxy-D-ribose 5-phosphate <=> Deoxyribose. 2-Deoxy-D-ribose 5-phosphate + ADP <=> Deoxyribose + ATP (R02750, EC 2.7.1.15). Catalysed by ribokinase: MGMAQ_0886.
  3-Oxoacyl-[acyl-carrier protein] <=> (3R)-3-Hydroxyacyl-[acyl-carrier protein]. (3R)-3-Hydroxyacyl-[acyl-carrier protein] + NADP+ <=> 3-Oxoacyl-[acyl-carrier protein] + NADPH + H+ (R02767, EC 1.1.1.100). Catalysed by 3-oxoacyl-[acyl-carrier protein] reductase: fabG, MGMAQ_3683, MGMAQ_3710.
  (3R)-3-Hydroxyacyl-[acyl-carrier protein] <=> trans-2,3-Dehydroacyl-[acyl-carrier protein]. (3R)-3-Hydroxyacyl-[acyl-carrier protein] <=> trans-2,3-Dehydroacyl-[acyl-carrier protein] + H2O (R10208, EC 4.2.1.59). Catalysed by 3-hydroxyacyl-[acyl-carrier-protein] dehydratase: fabZ.
  UDP-N-acetylmuramoyl-L-alanine <=> UDP-N-acetylmuramoyl-L-alanyl-D-glutamate. ATP + UDP-N-acetylmuramoyl-L-alanine + D-Glutamate <=> ADP + Orthophosphate + UDP-N-acetylmuramoyl-L-alanyl-D-glutamate (R02783, EC 6.3.2.9). Catalysed by UDP-N-acetylmuramoylalanine--D-glutamate ligase: murD (MGMAQ_0853).
  UDP-N-acetylmuramoyl-L-alanyl-gamma-D-glutamyl-L-lysine <=> UDPMurNAc(oyl-L-Ala-D-gamma-Glu-L-Lys-D-Ala-D-Ala). ATP + UDP-N-acetylmuramoyl-L-alanyl-gamma-D-glutamyl-L-lysine + D-Alanyl-D-alanine <=> ADP + Orthophosphate + UDPMurNAc(oyl-L-Ala-D-gamma-Glu-L-Lys-D-Ala-D-Ala) (R04573, EC 6.3.2.10). Catalysed by UDP-N-acetylmuramoyl-tripeptide--D-alanyl-D-alanine ligase: murF.
  UDPMurNAc(oyl-L-Ala-D-gamma-Glu-L-Lys-D-Ala-D-Ala) <=> MurAc(oyl-L-Ala-D-gamma-Glu-L-Lys-D-Ala-D-Ala)-diphospho-undecaprenol. UDPMurNAc(oyl-L-Ala-D-gamma-Glu-L-Lys-D-Ala-D-Ala) + di-trans,poly-cis-Undecaprenyl phosphate <=> UMP + MurAc(oyl-L-Ala-D-gamma-Glu-L-Lys-D-Ala-D-Ala)-diphospho-undecaprenol (R05629, EC 2.7.8.13). Catalysed by phospho-N-acetylmuramoyl-pentapeptide-transferase: mraY.
  MurAc(oyl-L-Ala-D-gamma-Glu-L-Lys-D-Ala-D-Ala)-diphospho-undecaprenol <=> Undecaprenyl-diphospho-N-acetylmuramoyl-(N-acetylglucosamine)-L-alanyl-gamma-D-glutamyl-L-lysyl-D-alanyl-D-alanine. MurAc(oyl-L-Ala-D-gamma-Glu-L-Lys-D-Ala-D-Ala)-diphospho-undecaprenol + UDP-N-acetyl-alpha-D-glucosamine <=> Undecaprenyl-diphospho-N-acetylmuramoyl-(N-acetylglucosamine)-L-alanyl-gamma-D-glutamyl-L-lysyl-D-alanyl-D-alanine + UDP (R05662, EC 2.4.1.227). Catalysed by UDP-N-acetylglucosamine--N-acetylmuramyl-(pentapeptide) pyrophosphoryl-undecaprenol N-acetylglucosamine transferase: murG.
  XTP <=> Xanthosine 5'-phosphate. XTP + H2O <=> Xanthosine 5'-phosphate + Diphosphate (R02720, EC 3.6.1.66). Catalysed by XTP/dITP diphosphohydrolase: MGMAQ_3850.
  Pantetheine <=> Pantetheine 4'-phosphate. ATP + Pantetheine <=> ADP + Pantetheine 4'-phosphate (R02971, EC 2.7.1.33). Catalysed by type III pantothenate kinase: coaX.
  UDP-N-acetylmuramoyl-L-alanine <=> UDP-N-acetylmuramate. ATP + UDP-N-acetylmuramate + L-Alanine <=> ADP + Orthophosphate + UDP-N-acetylmuramoyl-L-alanine (R03193, EC 6.3.2.8). Catalysed by UDP-N-acetylmuramate--alanine ligase: murC (MGMAQ_0850).
  2',3'-Cyclic AMP <=> 3'-AMP. 2',3'-Cyclic AMP + H2O <=> 3'-AMP (R03537, EC 3.1.4.16). Catalysed by 2',3'-cyclic-nucleotide 2'-phosphodiesterase: MGMAQ_1387.
  3'-AMP <=> Adenosine. 3'-AMP + H2O <=> Adenosine + Orthophosphate (R01562, EC 3.1.3.6). Catalysed by 5'/3'-nucleotidase: surE.
  2',3'-Cyclic UMP <=> 3'-UMP. 2',3'-Cyclic UMP + H2O <=> 3'-UMP (R03538, EC 3.1.4.16). Catalysed by 2',3'-cyclic-nucleotide 2'-phosphodiesterase: MGMAQ_1387.
  3'-UMP <=> Uridine. 3'-UMP + H2O <=> Uridine + Orthophosphate (R01877, EC 3.1.3.6). Catalysed by 5'/3'-nucleotidase: surE.
  Cyanate <=> Carbamate. Cyanate + H+ + HCO3- <=> CO2 + Carbamate (R03546, EC 4.2.1.104). Catalysed by cyanate lyase: cynS (MGMAQ_2325), cynS (MGMAQ_3126).
  Carbamate <=> Carbamoyl phosphate. ATP + Carbamate <=> ADP + Carbamoyl phosphate (R01395, EC 6.3.5.5). Catalysed by carbamoyl-phosphate synthase large subunit: carB; carbamoyl-phosphate synthase small subunit: carA.
  D-Allose 6-phosphate <=> D-Allulose 6-phosphate (R09030, EC 5.3.1.6). Catalysed by ribose 5-phosphate isomerase B: rpiB.
  Glutaminyl-tRNA <=> L-Glutamine. ATP + L-Glutamine + tRNA(Gln) <=> AMP + Diphosphate + Glutaminyl-tRNA (R03652, EC 6.1.1.18). Catalysed by glutaminyl-tRNA synthetase: glnS (MGMAQ_3030).
  Glutaminyl-tRNA <=> L-Glutamyl-tRNA(Gln). Glutaminyl-tRNA + L-Glutamate + Orthophosphate + ADP <=> L-Glutamyl-tRNA(Gln) + L-Glutamine + ATP + H2O (R03905, EC 6.3.5.7). Catalysed by aspartyl-tRNA(Asn)/glutamyl-tRNA(Gln) amidotransferase subunit A: gatA (MGMAQ_0536); aspartyl-tRNA(Asn)/glutamyl-tRNA(Gln) amidotransferase subunit B: gatB (MGMAQ_0534); aspartyl-tRNA(Asn)/glutamyl-tRNA(Gln) amidotransferase subunit C: MGMAQ_0537.
  2',3'-Cyclic CMP <=> 3'-CMP. 2',3'-Cyclic CMP + H2O <=> 3'-CMP (R03929, EC 3.1.4.16). Catalysed by 2',3'-cyclic-nucleotide 2'-phosphodiesterase: MGMAQ_1387.
  3'-CMP <=> Cytidine. 3'-CMP + H2O <=> Cytidine + Orthophosphate (R02370, EC 3.1.3.6). Catalysed by 5'/3'-nucleotidase: surE.
  3-Hydroxyisovaleryl-CoA <=> 3-Methylcrotonyl-CoA. 3-Hydroxyisovaleryl-CoA <=> 3-Methylcrotonyl-CoA + H2O (R04137, EC 4.2.1.17). Catalysed by enoyl-CoA hydratase: MGMAQ_3940.
  (2S,3S)-3-Hydroxy-2-methylbutanoyl-CoA <=> 2-Methylbut-2-enoyl-CoA. (2S,3S)-3-Hydroxy-2-methylbutanoyl-CoA <=> 2-Methylbut-2-enoyl-CoA + H2O (R04204, EC 4.2.1.17). Catalysed by enoyl-CoA hydratase: MGMAQ_3940.
  2-Hydroxy-2-hydropyrone-4,6-dicarboxylate <=> 2-Pyrone-4,6-dicarboxylate. 2-Hydroxy-2-hydropyrone-4,6-dicarboxylate + NAD+ <=> 2-Pyrone-4,6-dicarboxylate + NADH + H+ (R04278, EC 1.1.1.312). Catalysed by 2-hydroxy-4-carboxymuconate semialdehyde hemiacetal dehydrogenase: ligC.
  2-Pyrone-4,6-dicarboxylate <=> (1E)-4-Oxobut-1-ene-1,2,4-tricarboxylate. 2-Pyrone-4,6-dicarboxylate + H2O <=> (1E)-4-Oxobut-1-ene-1,2,4-tricarboxylate (R04277, EC 3.1.1.57). Catalysed by 2-pyrone-4,6-dicarboxylate lactonase: ligI (MGMAQ_2663).
  (1E)-4-Oxobut-1-ene-1,2,4-tricarboxylate <=> (1E,3E)-4-Hydroxybuta-1,3-diene-1,2,4-tricarboxylate (R07839, EC 5.3.2.8). Catalysed by 4-oxalomesaconate tautomerase: MGMAQ_2664.
  2-Hydroxy-2-hydropyrone-4,6-dicarboxylate <=> 2-Pyrone-4,6-dicarboxylate. 2-Hydroxy-2-hydropyrone-4,6-dicarboxylate + NADP+ <=> 2-Pyrone-4,6-dicarboxylate + NADPH + H+ (R04279, EC 1.1.1.312). Catalysed by 2-hydroxy-4-carboxymuconate semialdehyde hemiacetal dehydrogenase: ligC.
  4-Carboxy-4-hydroxy-2-oxoadipate <=> (1E)-4-Oxobut-1-ene-1,2,4-tricarboxylate. 4-Carboxy-4-hydroxy-2-oxoadipate <=> (1E)-4-Oxobut-1-ene-1,2,4-tricarboxylate + H2O (R04478, EC 4.2.1.83). Catalysed by 4-oxalomesaconate hydratase: MGMAQ_2666.
  Phenylpropanoate <=> cis-3-(Carboxy-ethyl)-3,5-cyclo-hexadiene-1,2-diol. Phenylpropanoate + Oxygen + NADH + H+ <=> cis-3-(Carboxy-ethyl)-3,5-cyclo-hexadiene-1,2-diol + NAD+ (R06782, EC 1.14.12.19). Catalysed by 3-phenylpropionate/trans-cinnamate dioxygenase ferredoxin reductase component: MGMAQ_2659.
  L-Selenocystathionine <=> Selenohomocysteine. L-Selenocystathionine + H2O <=> Selenohomocysteine + Ammonia + Pyruvate (R04941, EC 4.4.1.13). Catalysed by cysteine-S-conjugate beta-lyase: metC.
  Selenohomocysteine <=> L-Selenomethionine. Selenohomocysteine + 5-Methyltetrahydropteroyltri-L-glutamate <=> L-Selenomethionine + Tetrahydropteroyltri-L-glutamate (R09365, EC 2.1.1.13). Catalysed by 5-methyltetrahydrofolate--homocysteine methyltransferase: metH.
  L-Selenomethionine <=> Selenomethionyl-tRNA(Met). ATP + L-Selenomethionine + tRNA(Met) <=> AMP + Diphosphate + Selenomethionyl-tRNA(Met) (R04773, EC 6.1.1.10). Catalysed by methionyl-tRNA synthetase: metG (MGMAQ_1889).
  2',3'-Cyclic GMP <=> Guanosine 3'-phosphate. 2',3'-Cyclic GMP + H2O <=> Guanosine 3'-phosphate (R05135, EC 3.1.4.16). Catalysed by 2',3'-cyclic-nucleotide 2'-phosphodiesterase: MGMAQ_1387.
  Guanosine 3'-phosphate <=> Guanosine. Guanosine 3'-phosphate + H2O <=> Guanosine + Orthophosphate (R02148, EC 3.1.3.6). Catalysed by 5'/3'-nucleotidase: surE.
  trans-3-Chloroallyl aldehyde <=> trans-3-Chloro-2-propene-1-ol. trans-3-Chloro-2-propene-1-ol + NAD+ <=> trans-3-Chloroallyl aldehyde + NADH + H+ (R05233, EC 1.1.1.1). Catalysed by S-(hydroxymethyl)glutathione dehydrogenase / alcohol dehydrogenase: frmA.
  cis-3-Chloroallyl aldehyde <=> cis-3-Chloro-2-propene-1-ol. cis-3-Chloro-2-propene-1-ol + NAD+ <=> cis-3-Chloroallyl aldehyde + NADH + H+ (R05234, EC 1.1.1.1). Catalysed by S-(hydroxymethyl)glutathione dehydrogenase / alcohol dehydrogenase: frmA.
  Chloroacetic acid <=> Glycolate. Chloroacetic acid + H2O <=> Glycolate + Hydrochloric acid (R05287, EC 3.8.1.2). Catalysed by 2-haloacid dehalogenase: MGMAQ_2797.
  cis-2-Chloro-4-carboxymethylenebut-2-en-1,4-olide <=> 2-Chloromaleylacetate. cis-2-Chloro-4-carboxymethylenebut-2-en-1,4-olide + H2O <=> 2-Chloromaleylacetate (R05511, EC 3.1.1.45). Catalysed by carboxymethylenebutenolidase: clcD, MGMAQ_1807, MGMAQ_1869.
  4-Chlorocatechol <=> 5-Chloro-2-hydroxymuconic semialdehyde. 4-Chlorocatechol + Oxygen <=> 5-Chloro-2-hydroxymuconic semialdehyde (R05406, EC 1.13.11.2). Catalysed by catechol 2,3-dioxygenase: MGMAQ_0646.
  Biuret <=> Urea-1-carboxylate. Biuret + H2O <=> Urea-1-carboxylate + Ammonia (R05563, EC 3.5.1.84). Catalysed by biuret amidohydrolase: MGMAQ_2602, MGMAQ_2604.
  Cobalt-precorrin 3 <=> Cobalt-precorrin 4. Cobalt-precorrin 3 + S-Adenosyl-L-methionine <=> Cobalt-precorrin 4 + S-Adenosyl-L-homocysteine (R05809, EC 2.1.1.131). Catalysed by cobalt-precorrin 5A hydrolase / cobalt-factor III methyltransferase / precorrin-3B C17-methyltransferase: cobJ.
  4-Fluoromuconolactone <=> 2-Maleylacetate. 4-Fluoromuconolactone + H2O <=> 2-Maleylacetate + Hydrofluoric acid (R08121, EC 3.1.1.45). Catalysed by carboxymethylenebutenolidase: clcD, MGMAQ_1807, MGMAQ_1869.
  (S)-2-Aminobutanoate <=> 2-Oxobutanoate. (S)-2-Aminobutanoate + 2-Oxoglutarate <=> 2-Oxobutanoate + L-Glutamate (R10991, EC 2.6.1.42). Catalysed by branched-chain amino acid aminotransferase: ilvE.
  (S)-2-Aminobutanoate <=> gamma-L-Glutamyl-L-2-aminobutyrate. ATP + L-Glutamate + (S)-2-Aminobutanoate <=> ADP + Orthophosphate + gamma-L-Glutamyl-L-2-aminobutyrate (R10993, EC 6.3.2.2). Catalysed by glutamate---cysteine ligase: gshA.
  gamma-L-Glutamyl-L-2-aminobutyrate <=> Ophthalmate. ATP + gamma-L-Glutamyl-L-2-aminobutyrate + Glycine <=> ADP + Orthophosphate + Ophthalmate (R10994, EC 6.3.2.3). Catalysed by glutathione synthase: gshB.
  H. pylori KDO2-lipid IVA <=> Stearoyl-KDO2-lipid IVA. Octadecanoyl-[acyl-carrier protein] + H. pylori KDO2-lipid IVA <=> Stearoyl-KDO2-lipid IVA + Acyl-carrier protein (R12193, EC 2.3.1.-). Catalysed by Kdo2-lipid IVA lauroyltransferase/acyltransferase: MGMAQ_3051.
  Acyl-[acyl-carrier protein] <=> Acyl phosphate. Acyl-[acyl-carrier protein] + Orthophosphate <=> Acyl phosphate + Acyl-carrier protein (R12240, EC 2.3.1.274). Catalysed by phosphate acyltransferase: plsX (MGMAQ_1922).
  Triuret <=> 1-Carboxybiuret. Triuret + H2O <=> 1-Carboxybiuret + Ammonia (R13636, EC 3.5.2.-). Catalysed by triuret hydrolase: MGMAQ_2604.
  Acyl-[acyl-carrier protein] + Malonyl-[acyl-carrier protein] <=> 3-Oxoacyl-[acyl-carrier protein] + CO2 + Acyl-carrier protein (R02768, EC 2.3.1.179). Catalysed by 3-oxoacyl-[acyl-carrier-protein] synthase II: fabF.

Other genes on the map:
  fixN (MGMAQ_0131): Cytochrome c oxidase fixN chain [K00404; EC 7.1.1.9]
  fixO (MGMAQ_0132): cytochrome-c oxidase fixO chain [K00405]
  fixP (MGMAQ_0134): cytochrome-c oxidase fixP chain [K00406]
  fixQ (MGMAQ_0133): Cytochrome c oxidase fixQ chain [K00407]
  MGMAQ_0684: Cytochrome b [K00410, K00412]
  MGMAQ_0685: Ubiquinol-cytochrome c reductase iron-sulfur subunit (Rieske iron-sulfur protein) [K00411; EC 7.1.1.8]
  MGMAQ_0683: Cytochrome c1 [K00413]
  atpB (MGMAQ_0705): ATP synthase subunit A, membrane-bound, F0 sector [K02108]
  atpG (MGMAQ_0707): ATP synthase subunit b' [K02109]
  atpF (MGMAQ_0708): ATP synthase subunit B, membrane-bound, F0 sector [K02109]
  atpE (MGMAQ_0706): ATP synthase subunit C, membrane-bound, F0 sector; DCCD-binding [K02110]
  atpA (MGMAQ_0389): ATP synthase subunit alpha, membrane-bound, F1 sector [K02111; EC 7.1.2.2, 7.2.2.1]
  atpD (MGMAQ_0391): ATP synthase subunit beta, membrane-bound, F1 sector [K02112; EC 7.1.2.2, 7.2.2.1]
  atpH (MGMAQ_0388): ATP synthase subunit delta, membrane-bound, F1 sector [K02113]
  atpC (MGMAQ_0392): F1 sector of membrane-bound ATP synthase, epsilon subunit [K02114]
  atpG (MGMAQ_0390): ATP synthase subunit gamma, membrane-bound, F1 sector [K02115]
  ctaD (MGMAQ_2837): cytochrome c oxidase subunit 1 [K02274; EC 7.1.1.9]
  MGMAQ_2840: putative cytochrome c oxidase, subunit I [K02274; EC 7.1.1.9]
  MGMAQ_2836: cytochrome c oxidase aa3, subunit II [K02275; EC 7.1.1.9]
  MGMAQ_2841: putative cytochrome C oxidase subunit II [K02275; EC 7.1.1.9]
  ctaE (MGMAQ_2834): cytochrome c oxidase, subunit III [K02276; EC 7.1.1.9]
  MGMAQ_0645: Ferredoxin, plant-type (modular protein) [K02639]
  MGMAQ_3157: putative cytochrome c-type protein TorC [K03532]
  MGMAQ_3252: putative membrane-bound tetraheme cytochrome TorC [K03532]
  MGMAQ_0857: Putative peptidoglycan glycosyl transferase, Ftsi [K03587; EC 3.4.16.4]
  MGMAQ_0032: GT51 : b-glycosyltransferase/PBP transpeptidase (candidate murein polymerase) [K05366; EC 2.4.99.28, 3.4.16.4]
  MGMAQ_2472: GT51 : candidate bifunctional family GT51 b-glycosyltransferase/PBP transpeptidase (candidate murein polymerase) [K05366; EC 2.4.99.28, 3.4.16.4]
  mrdA (MGMAQ_0993): Peptidoglycan transpeptidase, penicillin binding protein MrdA [K05515; EC 3.4.16.4]
  MGMAQ_1886: Serine-type D-Ala-D-Ala carboxypeptidase [K07258; EC 3.4.16.4]
  cycA (MGMAQ_3755): Cytochrome c2 [K08738]
  MGMAQ_3410: membrane protein of unknown function [K14340; EC 2.4.1.-]
  MGMAQ_3276: conserved protein of unknown function with FG-GAP repeat [K21162]
  MGMAQ_3421: putative lipid carrier protein [K24843]

Modules complete in this genome:
  Valine/isoleucine biosynthesis, pyruvate => valine / 2-oxobutanoate => isoleucine (M00019)
  Serine biosynthesis, glycerate-3P => serine (M00020)
  Cysteine biosynthesis, serine => cysteine (M00021)
  Fumarate reductase, prokaryotes (M00150)
  Histidine biosynthesis, PRPP => histidine (M00026)
  Ornithine biosynthesis, glutamate => ornithine (M00028)
  De novo purine biosynthesis, PRPP + glutamine => IMP (M00048)
  Adenine ribonucleotide biosynthesis, IMP => ADP,ATP (M00049)
  Guanine ribonucleotide biosynthesis, IMP => GDP,GTP (M00050)
  Pyrimidine ribonucleotide biosynthesis, UMP => UDP/UTP,CDP/CTP (M00052)
  Cytochrome c oxidase, cbb3-type (M00156)
  beta-Oxidation, acyl-CoA synthesis (M00086)
  ADP-LDmanHep biosynthesis, sedoheptulose-7P => ADP-LDmanHep (M00064)
  Succinate dehydrogenase, prokaryotes (M00149)
  Citrate cycle, first carbon oxidation, oxaloacetate => 2-oxoglutarate (M00010)
  Citrate cycle, second carbon oxidation, 2-oxoglutarate => oxaloacetate (M00011)
  Glycolysis, core module involving three-carbon compounds (M00002)
  Gluconeogenesis, oxaloacetate => fructose-6P (M00003)
  PRPP biosynthesis, ribose-5P => PRPP (M00005)
  Pentose phosphate pathway, oxidative phase, glucose-6P => ribulose-5P (M00006)
  Glycolysis (Embden-Meyerhof pathway), glucose => pyruvate (M00001)
  NAD biosynthesis, aspartate => quinolinate => NAD (M00115)
  Glutathione biosynthesis, glutamate => glutathione (M00118)
  Citrate cycle (TCA cycle, Krebs cycle) (M00009)
  Proline biosynthesis, glutamate => proline (M00015)
  Lysine biosynthesis, succinyl-DAP pathway, aspartate => lysine (M00016)
  Threonine biosynthesis, aspartate => homoserine => threonine (M00018)
  Coenzyme A biosynthesis, pantothenate => CoA (M00120)
  Cobalamin biosynthesis, cobyrinate a,c-diamide => cobalamin (M00122)
  Propanoyl-CoA metabolism, propanoyl-CoA => succinyl-CoA (M00741)
  Cytochrome bc1 complex respiratory unit (M00151)
  Cytochrome c oxidase, prokaryotes (M00155)
  UDP-Glc biosynthesis, Glc => UDP-Glc (M00549)
  Glycine cleavage system (M00621)
  Sulfur oxidation, SOX system, thiosulfate => sulfate (M00595)
  Isoleucine biosynthesis, threonine => 2-oxobutanoate => isoleucine (M00570)
  Catechol meta-cleavage, catechol => acetyl-CoA / 4-methylcatechol => propanoyl-CoA (M00569)
  F-type ATPase, prokaryotes and chloroplasts (M00157)
  Leucine biosynthesis, 2-oxoisovalerate => 2-oxoisocaproate (M00432)
  Fatty acid biosynthesis, initiation (M00082)
  Fatty acid biosynthesis, elongation (M00083)
  Dissimilatory sulfate reduction, sulfate => H2S (M00596)
  CAM (Crassulacean acid metabolism), dark (M00168)
  Pyruvate oxidation, pyruvate => acetyl-CoA (M00307)
  beta-Oxidation (M00087)
  Phosphatidylethanolamine (PE) biosynthesis, PA => PS => PE (M00093)
  Reductive pentose phosphate cycle (Calvin cycle) (M00165)
  CAM (Crassulacean acid metabolism), light (M00169)
  Arginine biosynthesis, ornithine => arginine (M00844)
  Glycogen biosynthesis, glucose-1P => glycogen/starch (M00854)
  Lipoic acid biosynthesis, plants and bacteria, octanoyl-ACP => dihydrolipoyl-E2/H (M00881)
  Molybdenum cofactor biosynthesis, GTP => molybdenum cofactor (M00880)
  UDP-GlcNAc biosynthesis, prokaryotes, Fru-6P => UDP-GlcNAc (M00909)
  UDP-MurNAc biosynthesis, Fru-6P => UDP-MurNAc (M00995)
  UDP-Xyl/L-Ara biosynthesis, UDP-Glc => UDP-Xyl => UDP-L-Ala (M00997)
  UDP-GlcA/GalA biosynthesis, UDP-Glc => UDP-GlcA => UDP-GalA (M00999)
  Sulfide oxidation, sulfide => sulfur (M00985)
  GDP-Man biosynthesis, Fru-6P => GDP-Man (M01000)

Related pathways:
  Glycolysis / Gluconeogenesis; Citrate cycle (TCA cycle); Pentose phosphate pathway; Pentose and glucuronate interconversions; Fructose and mannose metabolism; Galactose metabolism; Ascorbate and aldarate metabolism; Fatty acid biosynthesis; Fatty acid degradation; Ubiquinone and other terpenoid-quinone biosynthesis; Oxidative phosphorylation; Arginine biosynthesis; Purine metabolism; Pyrimidine metabolism; Alanine, aspartate and glutamate metabolism; Glycine, serine and threonine metabolism; Monobactam biosynthesis; Cysteine and methionine metabolism; Valine, leucine and isoleucine degradation; Valine, leucine and isoleucine biosynthesis; Lysine biosynthesis; Lysine degradation; Arginine and proline metabolism; Carbapenem biosynthesis; Histidine metabolism; Tyrosine metabolism; Phenylalanine metabolism; Chlorocyclohexane and chlorobenzene degradation; Benzoate degradation; Fluorobenzoate degradation; Tryptophan metabolism; Phenylalanine, tyrosine and tryptophan biosynthesis; Novobiocin biosynthesis; beta-Alanine metabolism; Taurine and hypotaurine metabolism; Selenocompound metabolism; Cyanoamino acid metabolism; D-Amino acid metabolism; Glutathione metabolism; Starch and sucrose metabolism; Amino sugar and nucleotide sugar metabolism; Streptomycin biosynthesis; Lipopolysaccharide biosynthesis; O-Antigen nucleotide sugar biosynthesis; Exopolysaccharide biosynthesis; Peptidoglycan biosynthesis; Teichoic acid biosynthesis; Glycerolipid metabolism; Inositol phosphate metabolism; Glycerophospholipid metabolism; alpha-Linolenic acid metabolism; Pyruvate metabolism; Dioxin degradation; Xylene degradation; Toluene degradation; Chloroalkane and chloroalkene degradation; Naphthalene degradation; Aminobenzoate degradation; Glyoxylate and dicarboxylate metabolism; Nitrotoluene degradation; Propanoate metabolism; Butanoate metabolism; C5-Branched dibasic acid metabolism; One carbon pool by folate; Methane metabolism; Carbon fixation by Calvin cycle; Other carbon fixation pathways; Thiamine metabolism; Riboflavin metabolism; Vitamin B6 metabolism; Nicotinate and nicotinamide metabolism; Pantothenate and CoA biosynthesis; Biotin metabolism; Lipoic acid metabolism; Folate biosynthesis; Atrazine degradation; Porphyrin metabolism; Terpenoid backbone biosynthesis; Pinene, camphor and geraniol degradation; Sesquiterpenoid and triterpenoid biosynthesis; Nitrogen metabolism; Sulfur metabolism; Biosynthesis of various plant secondary metabolites; Biosynthesis of unsaturated fatty acids
